D-Glutamine and D-glutamate metabolism in Francisella tularensis subsp. tularensis WY96-3418
Subsystem of 418136.12 (emmamglass/PATHGENN), a genome-scale metabolic model of Francisella tularensis subsp. tularensis WY96-3418. It holds 4 reactions and 5 genes.
The model file names no subsystems; reactions are grouped by the subsystem or pathway that their identifiers have in BiGG, VMH, KEGG or MetaCyc, so a group may be only a fragment of its pathway.
Identifiers like ftw:FTW_1619 are KEGG genes, often of other species, which seem to stand in for this genome's matching genes.

1. D-Glutamine amidohydrolase (rxn01153_c), EC 3.5.1.2, 3.5.1.35, 3.5.1.38
   D-Glutamine + H2O → D-Glutamate + NH3  (cytosol)
   Genes: ftu:FTT_0195c

2. Glutamate Racemase (rxn00193_c), EC 5.1.1.3
   L-Glutamate ⇌ D-Glutamate  (cytosol)
   Genes: ftu:FTT_1197c

3. UDP-N-acetylmuramoyl-L-alanine:D-glutamate ligase(ADP-forming) (rxn02008_c), EC 6.3.2.9
   UDP-N-acetylmuramoyl-L-alanine + ATP + D-Glutamate → UDP-N-acetylmuramoyl-L-alanyl-D-glutamate + ADP + Phosphate + H+  (cytosol)
   Genes: ftw:FTW_1619

4. UDP-N-acetylmuramate:L-alanine ligase (ADP-forming) (rxn02286_c), EC 6.3.2.8
   ATP + L-Alanine + UDP-MurNAc → ADP + Phosphate + H+ + UDP-N-acetylmuramoyl-L-alanine  (cytosol)
   Genes: ceu:A7L45_15570 or ftw:FTW_1852